Bile acid metabolism in Eubacterium siraeum 70/3
Subsystem of AGORA 1.03 Eubacterium siraeum 70/3, a genome-scale metabolic model of Eubacterium siraeum 70/3. It holds 4 reactions and 1 gene.

1. Glycochenodeoxycholate hydrolysis by bile salt hydrolase (EC 3.5.1.24) (GCDCHOLBHSe)
   glycochenodeoxycholate + Water -> chenodeoxycholate + Glycine + proton  (extracellular space)
   Genes: 657319.3.peg.1816

2. Glycocholate hydrolysis by bile salt hydrolase (EC 3.5.1.24) (GCHOLBHSe)
   glycocholate + Water -> Cholate + Glycine + proton  (extracellular space)
   Genes: 657319.3.peg.1816

3. Taurochenodeoxycholate hydrolysis by bile salt hydrolase (EC 3.5.1.24, EC 3.5.1.74) (TCDCHOLBHSe)
   Water + taurochenodeoxycholate -> chenodeoxycholate + proton + Taurine  (extracellular space)
   Genes: 657319.3.peg.1816

4. Taurocholate hydrolysis by bile salt hydrolase (EC 3.5.1.24) (TCHOLBHSe)
   Water + taurocholate -> Cholate + proton + Taurine  (extracellular space)
   Genes: 657319.3.peg.1816